Fatty acid activation in Enhydrobacter aerosaccus ATCC 27094
Subsystem of EMBL GEMs Enhydrobacter aerosaccus ATCC 27094, a genome-scale metabolic model of Enhydrobacter aerosaccus ATCC 27094. It holds 6 reactions and 5 genes.
The model file names no subsystems; reactions are grouped by the subsystem or pathway that their identifiers have in BiGG, VMH, KEGG or MetaCyc, so a group may be only a fragment of its pathway.

- ATP + CoA + Hexadecanoate (n-C16:0) -> AMP + Palmitoyl-CoA (n-C16:0CoA) + Diphosphate in the cytosol. Fatty acid  CoA ligase  hexadecanoate (EC 6.2.1.3), encoded by WP_085932813.1 or WP_085935500.1 or WP_085935858.1 or WP_085936976.1 or WP_085938032.1.
- ATP + CoA + Hexadecenoate (n-C16:1) -> AMP + Hexadecenoyl-CoA (n-C16:1CoA) + Diphosphate in the cytosol. Fatty acid  CoA ligase  hexadecenoate, encoded by WP_085932813.1 or WP_085935858.1 or WP_085936976.1 or WP_085938032.1.
- ATP + CoA + Octadecanoate (n-C18:0) -> AMP + Diphosphate + Stearoyl-CoA (n-C18:0CoA) in the cytosol. Fatty acid  CoA ligase  octadecanoate (EC 6.2.1.3), encoded by WP_085936976.1.
- ATP + CoA + Octadecenoate (n-C18:1) -> AMP + Octadecenoyl-CoA (n-C18:1CoA) + Diphosphate in the cytosol. Fatty acid  CoA ligase  octadecenoate, encoded by WP_085932813.1 or WP_085935858.1 or WP_085936976.1 or WP_085938032.1.
- ATP + CoA + Arachidic acid -> AMP + Diphosphate + Arachidyl coenzyme A in the cytosol. Fatty-acid--CoA ligase, encoded by WP_085936976.1.
- ATP + CoA + Octanoate (n-C8:0) -> AMP + Octanoyl-CoA (n-C8:0CoA) + Diphosphate in the cytosol. Fatty-acid--CoA ligase (octanoate) (EC 6.2.1.3), encoded by WP_085936976.1.